Nucleotide interconversion in Bacillus megaterium NBRC 15308 ATCC 14581
Subsystem of AGORA2 Bacillus megaterium NBRC 15308 ATCC 14581, a genome-scale metabolic model of Bacillus megaterium NBRC 15308 ATCC 14581, version 2.01. It holds 53 reactions and 35 genes.

1. 2,3-Cyclic UMP 3-nucleotidohydrolase (23PDE2), EC 3.1.4.16
   2,3-cyclic UMP(1-) + H2O → 3-UMP(2-) + H+  (cytosol)
   Genes: BMT_RS07725

2. 2,3-Cyclic CMP 3-nucleotidohydrolase (23PDE4), EC 3.1.4.16
   2,3-Cyclic CMP + H2O → 3-cmp + H+  (cytosol)
   Genes: BMT_RS07725

3. 2,3-Cyclic AMP 3-nucleotidohydrolase (23PDE7), EC 3.1.4.16
   2,3-Cyclic AMP + H2O → 3-AMP(2-) + H+  (cytosol)
   Genes: BMT_RS07725

4. 2,3-Cyclic GMP 3-nucleotidohydrolase (23PDE9), EC 3.1.4.16
   2,3-Cyclic GMP + H2O → 3-GMP + H+  (cytosol)
   Genes: BMT_RS07725

5. Adenylate Kinase (ADK1), EC 2.7.4.3
   AMP + ATP ⇌ 2 ADP  (cytosol)
   Genes: BMT_RS04810

6. Adenylate Cyclase (ADNCYC), EC 4.6.1.1
   ATP → 3,5-cyclic AMP(1-) + Diphosphate  (cytosol)
   Genes: BMT_RS22150 or BMT_RS22150

7. ADPribose Diphosphatase (ADPRDP), EC 3.6.1.13
   ADPribose + H2O → AMP + 2 H+ + alpha-D-Ribose 5-phosphate  (cytosol)
   Genes: BMT_RS11160 or BMT_RS24575

8. Adenylyl-Sulfate Kinase (ADSK), EC 2.7.1.25
   5-adenylyl sulfate(2-) + ATP → ADP + H+ + Phosphoadenosine phosphosulfate  (cytosol)
   Genes: BMT_RS04215

9. Adenylosuccinate Synthase (ADSS), EC 6.3.4.4
   L-aspartate + GTP + IMP → N6-(1,2-Dicarboxyethyl)-AMP + GDP + 2 H+ + phosphate  (cytosol)
   Genes: BMT_RS15650

10. 3, 5-Bisphosphate Nucleotidase (BPNT), EC 3.1.3.7, 3.1.3.97
   H2O + adenosine 3,5-bismonophosphate(4-) → AMP + phosphate  (cytosol)

11. ATPcytidine 5-Phosphotransferase (CYTDK1), EC 2.7.1.213, 2.7.1.48
   ATP + Cytidine → ADP + CMP + H+  (cytosol)
   Genes: BMT_RS01510

12. cytidine kinase (GTP) (CYTDK2), EC 2.7.1.213, 2.7.1.48
   Cytidine + GTP → CMP + GDP + H+  (cytosol)
   Genes: BMT_RS01510

13. Cytidylate Kinase (CMP) (CYTK1), EC 2.7.4.14, 2.7.4.25
   ATP + CMP ⇌ ADP + CDP  (cytosol)
   Genes: BMT_RS27390

14. Nucleoside-Diphosphate Kinase (ATP:CDP) (NDPK3), EC 2.7.4.6
   ATP + CDP ⇌ ADP + CTP  (cytosol)
   Genes: BMT_RS27475

15. Ribonucleoside-Diphosphate Reductase (CDP) (RNDR3), EC 1.17.4.1
   CDP + Reduced thioredoxin → dCDP + H2O + Oxidized thioredoxin  (cytosol)
   Genes: BMT_RS02890 or BMT_RS02895

16. Cytidylate Kinase (dCMP) (CYTK2), EC 2.7.4.13, 2.7.4.14, 2.7.4.25
   ATP + dCMP ⇌ ADP + dCDP  (cytosol)
   Genes: BMT_RS27390

17. Nucleoside-Diphosphate Kinase (ATP:dCDP) (NDPK7), EC 2.7.4.6
   ATP + dCDP ⇌ ADP + dCTP  (cytosol)
   Genes: BMT_RS27475

18. Deoxyadenosine Kinase (DADNK), EC 2.7.1.145, 2.7.1.74, 2.7.1.76
   ATP + 2-deoxyadenosine → ADP + dAMP(2-) + H+  (cytosol)
   Genes: BMT_RS10175 and BMT_RS10180

19. ATP:AMP Phosphotransferase Ec:2.7.4.11 (r0345)
   ATP + dAMP(2-) ⇌ ADP + dADP  (cytosol)
   Genes: BMT_RS04810

20. guanylate kinase (GMPdATP) (GK2), EC 2.7.4.8
   dATP + GMP ⇌ dADP + GDP  (cytosol)
   Genes: BMT_RS27895

21. Nucleoside-Diphosphate Kinase (ATP:dADP) (NDPK8), EC 2.7.4.6
   ATP + dADP ⇌ ADP + dATP  (cytosol)
   Genes: BMT_RS27475

22. Deoxyuridine Kinase (ATP:Deoxyuridine) (DURIK1), EC 2.7.1.145, 2.7.1.21
   ATP + Deoxyuridine → ADP + dUMP + H+  (cytosol)
   Genes: BMT_RS06445

23. Thymidylate Synthase (TMDS), EC 2.1.1.45
   dUMP + 5,10-Methylenetetrahydrofolate → 7,8-Dihydrofolate + dTMP  (cytosol)
   Genes: BMT_RS12930

24. DTMP Kinase (DTMPK), EC 2.7.4.12, 2.7.4.13, 2.7.4.9
   ATP + dTMP → ADP + dTDP  (cytosol)
   Genes: BMT_RS04270

25. Nucleoside-Diphosphate Kinase (ATP:dTDP) (NDPK4), EC 2.7.4.6
   ATP + dTDP ⇌ ADP + dTTP  (cytosol)
   Genes: BMT_RS27475

26. Deoxyuridine Phosphorylase (DURIPP), EC 2.4.2.1, 2.4.2.2, 2.4.2.3, 2.4.2.4
   Deoxyuridine + phosphate ⇌ 2-Deoxy-D-ribose 1-phosphate + uracil  (cytosol)
   Genes: (BMT_RS11190 or BMT_RS12770 or BMT_RS08330) or BMT_RS15900

27. Guanosine ribohydrolase (GNNUC), EC 3.2.2.1
   Guanosine + H2O → Guanine + D-ribose  (cytosol)
   Genes: BMT_RS06840 or BMT_RS17255

28. IMP Dehydrogenase (IMPD), EC 1.1.1.205
   H2O + IMP + NAD+ → H+ + NADH + Xanthosine 5-phosphate  (cytosol)
   Genes: BMT_RS09650 or BMT_RS10245

29. GMP Synthase (GMPS2), EC 6.3.5.2
   ATP + L-glutamine + H2O + Xanthosine 5-phosphate → AMP + L-glutamate + GMP + 2 H+ + Diphosphate  (cytosol)
   Genes: BMT_RS03045

30. Guanylate Kinase (GMP:ATP) (GK1), EC 2.7.4.8
   ATP + GMP ⇌ ADP + GDP  (cytosol)
   Genes: BMT_RS27895

31. Inosine hydrolase (INSH), EC 3.2.2.8
   H2O + Inosine → Hypoxanthine + D-ribose  (cytosol)
   Genes: BMT_RS06840 or BMT_RS17255

32. hypoxanthine dehydrogenase (HXAND), EC 1.17.1.4
   H2O + Hypoxanthine + NAD+ → H+ + NADH + Xanthine  (cytosol)
   Genes: BMT_RS08415 or BMT_RS08420 or BMT_RS08425

33. Purine-Nucleoside Phosphorylase (Xanthosine) (PUNP7), EC 2.4.2.-, 2.4.2.1
   phosphate + xanthosine ⇌ alpha-D-Ribose 1-phosphate + Xanthine  (cytosol)
   Genes: BMT_RS11190 or BMT_RS12770 or BMT_RS08330

34. Purine-Nucleoside Phosphorylase (Adenosine) (PUNP1), EC 2.4.2.1
   Adenosine + phosphate ⇌ Adenine + alpha-D-Ribose 1-phosphate  (cytosol)
   Genes: BMT_RS12770 or BMT_RS11190 or BMT_RS08330

35. adenine deaminase (ADD), EC 3.5.4.2
   Adenine + H2O + H+ → Hypoxanthine + Ammonium  (cytosol)
   Genes: BMT_RS09470 or BMT_RS09045

36. Nucleoside-Diphosphate Kinase (ATP:GDP) (NDPK1), EC 2.7.4.6
   ATP + GDP ⇌ ADP + GTP  (cytosol)
   Genes: BMT_RS27475

37. Nucleoside-Diphosphate Kinase (ATP:UDP) (NDPK2), EC 2.7.4.6
   ATP + UDP ⇌ ADP + UTP  (cytosol)
   Genes: BMT_RS27475

38. CTP Synthase (NH3) (CTPS1), EC 6.3.4.2
   ATP + Ammonium + UTP → ADP + CTP + 2 H+ + phosphate  (cytosol)
   Genes: BMT_RS06405

39. UTPcytidine 5-phosphotransferase (CYTDK4), EC 2.7.1.48
   Cytidine + UTP → CMP + H+ + UDP  (cytosol)
   Genes: BMT_RS01510

40. Ribonucleoside-Diphosphate Reductase (ADP) (RNDR1), EC 1.17.4.1
   ADP + Reduced thioredoxin → dADP + H2O + Oxidized thioredoxin  (cytosol)
   Genes: BMT_RS02890 or BMT_RS02895

41. Ribonucleoside-Diphosphate Reductase (GDP) (RNDR2), EC 1.17.4.1
   GDP + Reduced thioredoxin → dGDP + H2O + Oxidized thioredoxin  (cytosol)
   Genes: BMT_RS02890 or BMT_RS02895

42. Deoxyguanylate Kinase (dGMP:ATP) (DGK1), EC 2.7.4.12, 2.7.4.13, 2.7.4.8
   ATP + dGMP ⇌ ADP + dGDP  (cytosol)
   Genes: BMT_RS27895

43. Nucleoside-Diphosphate Kinase (ATP:dGDP) (NDPK5), EC 2.7.4.6
   ATP + dGDP ⇌ ADP + dGTP  (cytosol)
   Genes: BMT_RS27475

44. Nucleoside triphosphate tripolyhydrolase (NTPTP1), EC 3.1.5.1
   dGTP + H2O → Deoxyguanosine + triphosphate(5-)  (cytosol)
   Genes: BMT_RS10035 or BMT_RS06305

45. ATP:Deoxyguanosine 5-Phosphotransferase (r0456), EC 2.7.1.113
   ATP + Deoxyguanosine → ADP + dGMP + H+  (cytosol)
   Genes: BMT_RS10175 and BMT_RS10180

46. adenylate kinase (Inorganic triphosphate) (ADK2), EC 2.7.4.3
   AMP + triphosphate(5-) ⇌ ADP + Diphosphate  (cytosol)
   Genes: BMT_RS04810

47. Ribonucleoside-Diphosphate Reductase (UDP) (RNDR4), EC 1.17.4.1
   Reduced thioredoxin + UDP → dUDP + H2O + Oxidized thioredoxin  (cytosol)
   Genes: BMT_RS02890 or BMT_RS02895

48. Nucleoside-Diphosphate Kinase (ATP:dUDP) (NDPK6), EC 2.7.4.6
   ATP + dUDP ⇌ ADP + dUTP  (cytosol)
   Genes: BMT_RS27475

49. Thymidine Kinase (ATP:Thymidine) (TMDK1), EC 2.7.1.145, 2.7.1.21
   ATP + Thymidine → ADP + dTMP + H+  (cytosol)
   Genes: BMT_RS06445

50. uridylate kinase (UMP) (URIDK1), EC 2.7.4.22
   ATP + UMP → ADP + UDP  (cytosol)

51. Xanthosine hydrolase (XTSNH), EC 3.2.2.8
   H2O + xanthosine → D-ribose + Xanthine  (cytosol)
   Genes: BMT_RS17255 or BMT_RS06840

52. ITPcytidine 5-phosphotransferase (CYTDK3), EC 2.7.4.14
   Cytidine + ITP(3-) → CMP + H+ + IDP(3-)  (cytosol)
   Genes: BMT_RS27390

53. Nucleoside-Diphosphate Kinase (ATP:IDP) (NDPK9), EC 2.7.4.6
   ATP + IDP(3-) ⇌ ADP + ITP(3-)  (cytosol)
   Genes: BMT_RS27475